Lysine biosynthesis - Burkholderia pseudomallei 1106a
KEGG pathway bpl00300
Organism: Burkholderia pseudomallei 1106a (Prokaryotes > Bacteria > Betaproteobacteria > Burkholderia)
The steps and any description are KEGG's general ones. This genome's genes are matched to them by orthology.
Only part of this genome's gene assignments is listed here.
Class: Metabolism > Amino acid metabolism

[Lysine biosynthesis, succinyl-DAP pathway, aspartate => lysine (module M00016, complete in this genome)]
1. L-Aspartate => 4-Phospho-L-aspartate. ATP + L-Aspartate <=> ADP + 4-Phospho-L-aspartate (R00480, EC 2.7.2.4). Catalysed by aspartate kinase: lysC (BURPS1106A_2591).
2. 4-Phospho-L-aspartate => L-Aspartate 4-semialdehyde. L-Aspartate 4-semialdehyde + Orthophosphate + NADP+ <=> 4-Phospho-L-aspartate + NADPH + H+ (R02291, EC 1.2.1.11). Catalysed by aspartate-semialdehyde dehydrogenase: asd (BURPS1106A_A2311).
3. L-Aspartate 4-semialdehyde => (2S,4S)-4-Hydroxy-2,3,4,5-tetrahydrodipicolinate. L-Aspartate 4-semialdehyde + Pyruvate <=> (2S,4S)-4-Hydroxy-2,3,4,5-tetrahydrodipicolinate + H2O (R10147, EC 4.3.3.7). Catalysed by 4-hydroxy-tetrahydrodipicolinate synthase: dapA (BURPS1106A_0382), BURPS1106A_1006.
4. (2S,4S)-4-Hydroxy-2,3,4,5-tetrahydrodipicolinate => 2,3,4,5-Tetrahydrodipicolinate. 2,3,4,5-Tetrahydrodipicolinate + NAD+ + H2O <=> (2S,4S)-4-Hydroxy-2,3,4,5-tetrahydrodipicolinate + NADH + H+ (R04198, EC 1.17.1.8). Catalysed by 4-hydroxy-tetrahydrodipicolinate reductase: dapB (BURPS1106A_3453). Alternatively: 2,3,4,5-Tetrahydrodipicolinate + NADP+ + H2O <=> (2S,4S)-4-Hydroxy-2,3,4,5-tetrahydrodipicolinate + NADPH + H+ (R04199, EC 1.17.1.8). Catalysed by 4-hydroxy-tetrahydrodipicolinate reductase: dapB.
5. 2,3,4,5-Tetrahydrodipicolinate => N-Succinyl-2-L-amino-6-oxoheptanedioate. Succinyl-CoA + 2,3,4,5-Tetrahydrodipicolinate + H2O <=> CoA + N-Succinyl-2-L-amino-6-oxoheptanedioate (R04365, EC 2.3.1.117). Catalysed by 2,3,4,5-tetrahydropyridine-2,6-dicarboxylate N-succinyltransferase: dapD (BURPS1106A_2505).
6. N-Succinyl-2-L-amino-6-oxoheptanedioate <=> N-Succinyl-LL-2,6-diaminoheptanedioate. N-Succinyl-LL-2,6-diaminoheptanedioate + 2-Oxoglutarate <=> N-Succinyl-2-L-amino-6-oxoheptanedioate + L-Glutamate (R04475, EC 2.6.1.17). Catalysed by acetylornithine/N-succinyldiaminopimelate aminotransferase: argD (BURPS1106A_0996); N-succinyldiaminopimelate aminotransferase: BURPS1106A_2504.
7. N-Succinyl-LL-2,6-diaminoheptanedioate => LL-2,6-Diaminoheptanedioate. N-Succinyl-LL-2,6-diaminoheptanedioate + H2O <=> Succinate + LL-2,6-Diaminoheptanedioate (R02734, EC 3.5.1.18). Catalysed by succinyl-diaminopimelate desuccinylase: dapE (BURPS1106A_2507).
8. LL-2,6-Diaminoheptanedioate <=> meso-2,6-Diaminoheptanedioate (R02735, EC 5.1.1.7). Catalysed by diaminopimelate epimerase: dapF (BURPS1106A_0209).
9. meso-2,6-Diaminoheptanedioate => L-Lysine. meso-2,6-Diaminoheptanedioate <=> L-Lysine + CO2 (R00451, EC 4.1.1.20). Catalysed by diaminopimelate decarboxylase: BURPS1106A_0542, lysA (BURPS1106A_3766), BURPS1106A_A0431.

[Further reactions]
meso-2,6-Diaminoheptanedioate => UDP-N-acetylmuramoyl-L-alanyl-gamma-D-glutamyl-meso-2,6-diaminopimelate. ATP + UDP-N-acetylmuramoyl-L-alanyl-D-glutamate + meso-2,6-Diaminoheptanedioate <=> ADP + Orthophosphate + UDP-N-acetylmuramoyl-L-alanyl-gamma-D-glutamyl-meso-2,6-diaminopimelate (R02788, EC 6.3.2.13). Catalysed by UDP-N-acetylmuramoyl-L-alanyl-D-glutamate--2,6-diaminopimelate ligase: murE (BURPS1106A_3555).
UDP-N-acetylmuramoyl-L-alanyl-gamma-D-glutamyl-meso-2,6-diaminopimelate => UDP-N-acetylmuramoyl-L-alanyl-D-glutamyl-6-carboxy-L-lysyl-D-alanyl-D-alanine. ATP + UDP-N-acetylmuramoyl-L-alanyl-gamma-D-glutamyl-meso-2,6-diaminopimelate + D-Alanyl-D-alanine <=> ADP + Orthophosphate + UDP-N-acetylmuramoyl-L-alanyl-D-glutamyl-6-carboxy-L-lysyl-D-alanyl-D-alanine (R04617, EC 6.3.2.10). Catalysed by UDP-N-acetylmuramoyl-tripeptide--D-alanyl-D-alanine ligase: murF (BURPS1106A_3554).
L-Homoserine <=> L-Aspartate 4-semialdehyde. L-Homoserine + NAD+ <=> L-Aspartate 4-semialdehyde + NADH + H+ (R01773, EC 1.1.1.3). Catalysed by homoserine dehydrogenase: hom (BURPS1106A_2270).
L-Homoserine <=> L-Aspartate 4-semialdehyde. L-Homoserine + NADP+ <=> L-Aspartate 4-semialdehyde + NADPH + H+ (R01775, EC 1.1.1.3). Catalysed by homoserine dehydrogenase: hom.

[Modules complete in this genome]
Lysine biosynthesis, succinyl-DAP pathway, aspartate => lysine (M00016)
